AGORA2 Escherichia coli KTE227: Glycolysis/gluconeogenesis
Organism: Escherichia coli KTE227
38 reactions and 73 genes.

1. 6-phospho-beta-glucosidase (6PHBG), EC 3.2.1.86
   H2O + Salicin 6-phosphate -> 2-(Hydroxymethyl)phenol + D-Glucose 6-phosphate  (cytosol)
   Genes: WP_000110376.1 or A17S_RS22630 or A17S_RS04585 or WP_000012592.1 or WP_000643257.1 or A17S_RS11290 or WP_000078750.1 or WP_001350137.1
   MetaNetX MNXR68225

2. alpha-D-Glucose 6-phosphate ketol-isomerase (G6PI), EC 5.3.1.9
   D-Glucose 6-phosphate <-> beta-D-glucose 6-phosphate  (cytosol)
   Genes: WP_000789981.1 or A17S_RS20855
   MetaNetX MNXR69084

3. beta-D-Glucose 6-phosphate ketol-isomerase (G6PI3), EC 5.3.1.9
   beta-D-glucose 6-phosphate <-> D-Fructose 6-phosphate  (cytosol)
   Genes: WP_000789981.1 or A17S_RS20855
   MetaNetX MNXR82946

4. Phosphofructokinase (PFK), EC 2.7.1.11
   ATP + D-Fructose 6-phosphate -> ADP + D-Fructose 1,6-bisphosphate + H+  (cytosol)
   Genes: 1181773.3.2851_23.peg or 1181773.3.487_22.peg
   MetaNetX MNXR102507

5. Fructose-Bisphosphate Aldolase (FBA), EC 4.1.2.13
   D-Fructose 1,6-bisphosphate <-> Dihydroxyacetone phosphate + Glyceraldehyde 3-phosphate  (cytosol)
   Genes: 1181773.3.3258_4.peg or 1181773.3.4122_5.peg or 1181773.3.4854_5.peg
   Rhea 14732; KEGG R01068; MetaNetX MNXR99459

6. Triose-Phosphate Isomerase (TPI), EC 5.3.1.1
   Dihydroxyacetone phosphate <-> Glyceraldehyde 3-phosphate  (cytosol)
   Genes: 1181773.3.490_45.peg
   KEGG R01015; MetaNetX MNXR104918

7. Glyceraldehyde-3-Phosphate Dehydrogenase (GAPD), EC 1.2.1.12, 1.2.1.59
   Glyceraldehyde 3-phosphate + NAD+ + phosphate <-> 3-Phospho-D-glyceroyl phosphate + H+ + NADH  (cytosol)
   Rhea 10303; KEGG R01061; MetaNetX MNXR100040

8. Acylphosphatase (ACYP), EC 3.6.1.7
   3-Phospho-D-glyceroyl phosphate + H2O -> 3-Phospho-D-glycerate + H+ + phosphate  (cytosol)
   Genes: A17S_RS14120
   KEGG R01515; MetaNetX MNXR95410

9. Phosphoglycerate Kinase (PGK), EC 2.7.2.3
   3-Phospho-D-glycerate + ATP <-> 3-Phospho-D-glyceroyl phosphate + ADP  (cytosol)
   Genes: 1181773.3.4123_30.peg
   Rhea 14804; KEGG R01512; MetaNetX MNXR102538

10. Diphosphoglyceromutase (DPGM), EC 5.4.2.4
   3-Phospho-D-glyceroyl phosphate <-> 2,3-bisphosphonato-D-glycerate(5-) + H+  (cytosol)
   Genes: A17S_RS08840
   MetaNetX MNXR97765

11. Phosphoglycerate Mutase (PGM), EC 5.4.2.1, 5.4.2.11, 5.4.2.12
   D-Glycerate 2-phosphate <-> 3-Phospho-D-glycerate  (cytosol)
   Genes: 1181773.3.1129_33.peg or 1181773.3.1851_33.peg
   Rhea 15904; KEGG R01518; MetaNetX MNXR102547

12. Fructose-Bisphosphatase (FBP), EC 3.1.3.11
   D-Fructose 1,6-bisphosphate + H2O -> D-Fructose 6-phosphate + phosphate  (cytosol)
   Genes: 1181773.3.4132_10.peg or 1181773.3.496_10.peg or 1181773.3.921_8.peg
   MetaNetX MNXR99465

13. Glucose-6-Phosphate Isomerase (PGI), EC 5.3.1.9
   D-Glucose 6-phosphate <-> D-Fructose 6-phosphate  (cytosol)
   Genes: 1181773.3.603_27.peg
   MetaNetX MNXR102535

14. phosphoglucomutase (PGMT2), EC 5.4.2.2
   beta D-Glucose 1-phosphate <-> beta-D-glucose 6-phosphate  (cytosol)
   Genes: (A17S_RS11985 or WP_000775761.1) or (A17S_RS11985 or WP_000775761.1)
   MetaNetX MNXR6562

15. Phosphoglucomutase (PGMT), EC 5.4.2.2, 5.4.2.5, 5.4.2.8
   D-Glucose 1-phosphate <-> D-Glucose 6-phosphate  (cytosol)
   Genes: (WP_001295873.1 or A17S_RS15425) or (A17S_RS11985 or WP_000775761.1)
   KEGG R08639; MetaNetX MNXR102548

16. Salicin 6 phosphate glucohydrolase (6PHBG2), EC 3.2.1.86
   H2O + Salicin 6-phosphate -> 2-(Hydroxymethyl)phenol + beta-D-glucose 6-phosphate  (cytosol)
   Genes: A17S_RS05545 or (WP_001350137.1 or WP_000078750.1 or A17S_RS11290 or WP_000643257.1 or WP_000012592.1 or A17S_RS04585 or A17S_RS22630 or WP_000110376.1) or (A17S_RS04585 or A17S_RS22630 or WP_000110376.1 or WP_001350137.1 or WP_000078750.1 or A17S_RS11290 or WP_000643257.1 or WP_000012592.1)
   MetaNetX MNXR54928

17. Arbutin 6-phosphate glucohydrolase (AB6PGH), EC 3.2.1.86
   Arbutin 6-phosphate + H2O -> D-Glucose 6-phosphate + Hydroquinone  (cytosol)
   Genes: WP_000012592.1 or WP_000643257.1 or A17S_RS11290 or WP_001350137.1 or WP_000078750.1 or WP_000110376.1 or A17S_RS22630 or A17S_RS04585
   MetaNetX MNXR80352

18. Arbutin 6-phosphate glucohydrolase (AB6PGH2), EC 3.2.1.86
   Arbutin 6-phosphate + H2O -> beta-D-glucose 6-phosphate + Hydroquinone  (cytosol)
   Genes: A17S_RS05545 or (A17S_RS22630 or A17S_RS04585 or WP_000110376.1 or WP_000078750.1 or WP_001350137.1 or WP_000012592.1 or WP_000643257.1 or A17S_RS11290) or (WP_000110376.1 or A17S_RS04585 or A17S_RS22630 or A17S_RS11290 or WP_000643257.1 or WP_000012592.1 or WP_000078750.1 or WP_001350137.1)
   MetaNetX MNXR79708

19. alpha-D-Hexose 1-phosphate 1,6-phosphomutase (AHPPM)
   alpha-D-Hexose 1-phosphate <-> alpha-D-Hexose 6-phosphate  (cytosol)
   Genes: WP_000775761.1 or A17S_RS11985

20. alcohol dehydrogenase (ethanol) (ALCD2x), EC 1.1.1.1, 1.1.1.71
   Ethanol + NAD+ <-> Acetaldehyde + H+ + NADH  (cytosol)
   Genes: (WP_000135343.1 or WP_001058819.1 or A17S_RS16920 or A17S_RS00520 or A17S_RS15485 or WP_000234743.1 or A17S_RS19330 or A17S_RS21820 or A17S_RS12615 or WP_000645197.1 or A17S_RS11490) or (WP_000645197.1 or A17S_RS12615 or A17S_RS21820 or A17S_RS11490 or A17S_RS00520 or WP_001058819.1 or A17S_RS15485 or A17S_RS16920 or WP_000135343.1 or A17S_RS19330 or WP_000234743.1)
   Rhea 25293; KEGG R00754; MetaNetX MNXR95725

21. Aldehyde Dehydrogenase (Acetaldehyde, NAD) (ALDD2x), EC 1.2.1.3, 1.2.1.5
   Acetaldehyde + H2O + NAD+ -> Acetate + 2 H+ + NADH  (cytosol)
   Genes: WP_000115979.1 or WP_000153502.1 or WP_001075686.1 or WP_000183978.1 or WP_000997839.1
   Rhea 25297; KEGG R00710; MetaNetX MNXR95749

22. Acetyl Coenzyme A Synthetase (ACS), EC 6.2.1.1
   Acetate + ATP + CoA -> Acetyl-CoA + AMP + Diphosphate  (cytosol)
   Genes: A17S_RS20560 or WP_000078225.1
   Rhea 23179; KEGG R00235; MetaNetX MNXR95413

23. pyruvate dehydrogenase (dihydrolipoamide) reversible (PDHbr), EC 2.3.1.12
   S-Acetyldihydrolipoamide + CoA <-> Acetyl-CoA + dihydrolipoamide  (cytosol)
   Genes: A17S_RS17980
   MetaNetX MNXR55828

24. pyruvate dehydrogenase (dihydrolipoamide dehydrogenase) (PDHc), EC 1.8.1.4
   dihydrolipoamide + NAD+ -> H+ + lipoamide + NADH  (cytosol)
   Genes: A17S_RS17975 or A17S_RS20675 or A17S_RS17975 or A17S_RS17060
   MetaNetX MNXR55548

25. aldehyde dehydrogenase D glyceraldehyde NAD (ALDD8x)
   D-Glyceraldehyde + H2O + NAD+ -> D-glycerate + 2 H+ + NADH  (cytosol)
   Genes: WP_000115979.1 or WP_000153502.1 or WP_000183978.1 or WP_001075686.1 or WP_000997839.1

26. 6-phospho-beta-glucosidase (BGLA1), EC 3.2.1.86
   6-Phospho-beta-D-glucosyl-(1,4)-D-glucose + H2O -> D-Glucose 6-phosphate + D-glucose  (cytosol)
   Genes: (WP_000078750.1 or WP_001350137.1 or WP_000643257.1 or A17S_RS11290 or WP_000012592.1 or A17S_RS04585 or A17S_RS22630 or WP_000110376.1) or (A17S_RS04585 or A17S_RS22630 or WP_000110376.1 or WP_000078750.1 or WP_001350137.1 or A17S_RS11290 or WP_000643257.1 or WP_000012592.1)
   MetaNetX MNXR93692

27. aldose 1-epimerase (glucose), reversible (GALM1r), EC 5.1.3.3
   beta D-glucose <-> D-glucose  (cytosol)
   Genes: (A17S_RS21805 or A17S_RS15145) or A17S_RS15130
   MetaNetX MNXR93728

28. Hexokinase (D-Glucose:ATP) (HEX1), EC 2.7.1.1, 2.7.1.2
   ATP + D-glucose -> ADP + D-Glucose 6-phosphate + H+  (cytosol)
   Genes: A17S_RS07260 or WP_000170355.1
   Rhea 17828; KEGG R00299; MetaNetX MNXR100612

29. Enolase (ENO), EC 4.2.1.11
   D-Glycerate 2-phosphate <-> H2O + Phosphoenolpyruvate  (cytosol)
   Genes: 1181773.3.3962_3.peg
   Rhea 10167; KEGG R00658; MetaNetX MNXR97932

30. Pyruvate Kinase (PYK), EC 2.7.1.40
   ADP + H+ + Phosphoenolpyruvate -> ATP + Pyruvate  (cytosol)
   Genes: 1181773.3.2804_36.peg or 1181773.3.2983_36.peg
   Rhea 18160; KEGG R00200; MetaNetX MNXR103371

31. L-Lactate Dehydrogenase (LDH_L), EC 1.1.1.27
   L-lactate + NAD+ <-> H+ + NADH + Pyruvate  (cytosol)
   Genes: A17S_RS00450 or A17S_RS00450
   Rhea 23447; KEGG R00703; MetaNetX MNXR101040

32. phosphoenolpyruvate synthase (PPS), EC 2.7.9.2
   ATP + H2O + Pyruvate -> AMP + 2 H+ + Phosphoenolpyruvate + phosphate  (cytosol)
   Genes: WP_000069409.1 or A17S_RS10585
   MetaNetX MNXR4414

33. fructose-1-phosphate kinase (FRUK), EC 2.7.1.56
   ATP + D-Fructose 1-phosphate -> ADP + D-Fructose 1,6-bisphosphate + H+  (cytosol)
   Genes: ((A17S_RS08255 or WP_000091263.1) and unknown gene) or (WP_000053414.1 or A17S_RS15140)
   MetaNetX MNXR2301

34. Glucose-1-phosphatase, irreversible (G1PPi)
   D-Glucose 1-phosphate + H2O -> D-glucose + phosphate  (cytosol)
   Genes: A17S_RS13995

35. glucose-1-phosphate adenylyltransferase (GLGC), EC 2.7.7.27
   ATP + D-Glucose 1-phosphate + H+ -> ADP alpha-D-glucoside(2-) + Diphosphate  (cytosol)
   Genes: unknown gene and (A17S_RS01350 or WP_000253971.1)
   MetaNetX MNXR33815

36. ATPD-glucose 6-phosphotransferase (HEXb), EC 2.7.1.1
   ATP + beta D-glucose -> ADP + beta-D-glucose 6-phosphate + H+  (cytosol)
   Genes: A17S_RS07260 or WP_000170355.1
   MetaNetX MNXR5673

37. 3-Phospho-D-erythronate hydro-lyase (PEHL)
   3-Phospho-D-erythronate <-> H2O + Phosphoenol-4-deoxy-3-tetrulosonate  (cytosol)
   Genes: WP_001621533.1 or A17S_RS07785

38. Phosphofructokinase (PFK_2), EC 2.7.1.11
   ATP + D-Tagatose 6-phosphate -> ADP + H+ + D-Tagatose 1,6-biphosphate  (cytosol)
   Genes: (unknown gene and (WP_000091263.1 or A17S_RS08255)) or A17S_RS21440 or (WP_000053414.1 or A17S_RS15140)
   MetaNetX MNXR4173

Genes: WP_000110376.1, A17S_RS22630, A17S_RS04585, WP_000012592.1, WP_000643257.1, A17S_RS11290, WP_000078750.1, WP_001350137.1, A17S_RS05545, A17S_RS20560, WP_000078225.1, A17S_RS14120, WP_000775761.1, A17S_RS11985, WP_000135343.1, WP_001058819.1, A17S_RS16920, A17S_RS00520, A17S_RS15485, WP_000234743.1, A17S_RS19330, A17S_RS21820, A17S_RS12615, WP_000645197.1, A17S_RS11490, WP_000115979.1, WP_000153502.1, WP_001075686.1, WP_000183978.1, WP_000997839.1, A17S_RS08840, 1181773.3.3962_3.peg, 1181773.3.3258_4.peg, 1181773.3.4122_5.peg, 1181773.3.4854_5.peg, 1181773.3.4132_10.peg, 1181773.3.496_10.peg, 1181773.3.921_8.peg, A17S_RS08255, WP_000091263.1, WP_000053414.1, A17S_RS15140, A17S_RS13995, WP_000789981.1, A17S_RS20855, A17S_RS21805, A17S_RS15145, A17S_RS15130, A17S_RS01350, WP_000253971.1, A17S_RS07260, WP_000170355.1, A17S_RS00450, A17S_RS17980, A17S_RS17975, A17S_RS20675, A17S_RS17060, WP_001621533.1, A17S_RS07785, 1181773.3.2851_23.peg, 1181773.3.487_22.peg, A17S_RS21440, 1181773.3.603_27.peg, 1181773.3.4123_30.peg, 1181773.3.1129_33.peg, 1181773.3.1851_33.peg, WP_001295873.1, A17S_RS15425, WP_000069409.1, A17S_RS10585, 1181773.3.2804_36.peg, 1181773.3.2983_36.peg, 1181773.3.490_45.peg